Gut microbiome atlas model msp_0596, a genome-scale metabolic model of Clostridiales bacterium UBA4696 (metagenomic species pangenome msp_0596): subsystems with one or two reactions
The model file names no subsystems; reactions are grouped by the subsystem or pathway that their identifiers have in BiGG, VMH, KEGG or MetaCyc, so a group may be only a fragment of its pathway.

(aminomethyl)phosphonate degradation
1. Pyrophosphate phosphohydrolase, EC 3.6.1.1
   H2O + PPi -> 2 Phosphate + 2 H+  (cytosol)

nylon-6 oligomer degradation
1. N-(6-Aminohexanoyl)-6-aminohexanoate amidohydrolase, EC 3.5.1.46
   H2O + N-(6-Aminohexanoyl)-6-aminohexanoate <-> 2 Epsilcapramine  (cytosol)

pyruvate fermentation to acetate and lactate I
1. pyruvate:NAD+ 2-oxidoreductase (CoA-acetylating), EC 1.2.4.1, 1.8.1.4, 2.3.1.12, 1.2.1.51
   NAD + CoA + Pyruvate -> NADH + CO2 + Acetyl-CoA  (cytosol)

C5-Branched dibasic acid metabolism
1. L-threo-3-Methylaspartate carboxy-aminomethylmutase, EC 5.4.99.1
   L-threo-3-Methylaspartate <-> L-Glutamate  (cytosol)
2. L-threo-3-Methylaspartate ammonia-lyase, EC 4.3.1.2
   L-threo-3-Methylaspartate <-> NH3 + Mesaconate  (cytosol)

superoxide radicals degradation
1. Superoxide:superoxide oxidoreductase, EC 1.15.1.1
   2 O2- -> O2 + H2O2  (cytosol)

Carbon fixation pathways in prokaryotes
1. (3S)-Citryl-CoA oxaloacetate-lyase, EC 4.1.3.34
   Acetyl-CoA + Oxaloacetate -> (3S)-Citryl-CoA  (cytosol)

S-methyl-5-thio-alpha-D-ribose 1-phosphate degradation II
1. O-Acetyl-L-homoserine acetate-lyase (adding methanethiol), EC 2.5.1.49, 4.2.99.10
   MTTL + O-Acetyl-L-homoserine -> Acetate + L-Methionine + H+  (cytosol)

pentose phosphate pathway (oxidative branch) I
1. D-Glucose-6-phosphate:NADP+ 1-oxoreductase, EC 1.1.1.49
   NADP + D-glucose-6-phosphate <-> NADPH + H+ + 6-phospho-D-glucono-1-5-lactone  (cytosol)

sorbitol biosynthesis II
1. D-Glucose:D-fructose oxidoreductase, EC 1.1.99.28
   D-Glucose + D-Fructose -> Gluconolactone + Sorbitol  (cytosol)

beta-alanine biosynthesis II
1. Propanoate:CoA ligase (AMP-forming), EC 6.2.1.17, 6.2.1.1
   ATP + CoA + H+ + Propionate -> PPi + AMP + Propionyl-CoA  (cytosol)

glycerol degradation V
1. Phosphoenolpyruvate:glycerone phosphotransferase, EC 2.7.1.121
   Phosphoenolpyruvate + Glycerone -> Pyruvate + Glycerone-phosphate  (cytosol)

choline-O-sulfate degradation
1. Choline sulfate sulfohydrolase, EC 3.1.6.6
   H2O + Choline sulfate -> Sulfate + H+ + Choline  (cytosol)

Toluene degradation
1. 4-hydroxybenzaldehyde:NAD+ oxidoreductase, EC 1.2.1.28, 1.2.1.64, 1.2.1.67
   H2O + NAD + p-Hydroxybenzaldehyde -> NADH + 2 H+ + 4-Hydroxybenzoate  (cytosol)

superpathway of (Kdo)2-lipid A biosynthesis
1. D-Arabinose-5-phosphate ketol-isomerase, EC 5.3.1.13
   D-Arabinose5-phosphate <-> D-Ribulose5-phosphate  (cytosol)

succinoglycan biosynthesis
1. UDP galactose:undecaprenyl-phosphate galactose phosphotransferase, EC 2.7.8.6
   UDP-galactose + Undecaprenylphosphate <-> UMP + alpha-D-Galactosyl-diphosphoundecaprenol  (cytosol)

D-arabinose degradation II
1. D-Arabinose ketol-isomerase, EC 5.3.1.3
   D-Arabinose <-> D-Ribulose  (cytosol)

4-hydroxyphenylacetate degradation
1. 4-hydroxy-2-oxo-heptandioate succinate semialdehyde-lyase, EC 4.1.2.-
   4-Hydroxy-2-ketopimelate <-> Pyruvate + 4-Oxobutanoate  (cytosol)

L-idonate degradation
1. D-Gluconate:NAD+ 5-oxidoreductase, EC 1.1.1.69
   NADH + H+ + 5-Dehydrogluconate -> NAD + GLCN  (cytosol)
2. D-Gluconate:NADP+ 5-oxidoreductase, EC 1.1.1.69
   NADPH + H+ + 5-Dehydrogluconate -> NADP + GLCN  (cytosol)

sedoheptulose bisphosphate bypass
1. ATP:Sedoheptulose 7-phosphate 1-phosphotransferase, EC 2.7.1.11
   ATP + Sedoheptulose7-phosphate -> ADP + Sedoheptulose 1,7-bisphosphate  (cytosol)

L-lysine biosynthesis I
1. L-Aspartate-4-semialdehyde hydro-lyase (adding pyruvate and, EC 4.2.1.52
   Pyruvate + L-Aspartate4-semialdehyde -> 2 H2O + H+ + Dihydrodipicolinate  (cytosol)

Penicillin and cephalosporin biosynthesis
1. Cephalosporin-C acetylhdrolase, EC 3.1.1.41
   H2O + Cephalosporin C -> Acetate + H+ + Deacetylcephalosporin C  (cytosol)
2. Penicillin hydrolase, EC 3.5.2.6
   H2O + Penam -> H+ + Penicilloic acid  (cytosol)

superpathway of seleno-compound metabolism
1. O3-Acetyl-L-serine acetate-lyase (adding hydrogen sulfide), EC 2.5.1.47
   O-Acetyl-L-serine + Selenide <-> Acetate + H+ + Selenocysteine  (cytosol)

Polycyclic aromatic hydrocarbon degradation
1. Phthalate,NADH:oxygen oxidoreductase (4,5-hydroxylating), EC 1.14.12.7
   NADH + O2 + H+ + Phthalate -> NAD + Phthalate-4,5-cis-dihydrodiol  (cytosol)
2. cis-4,5-dihydroxycyclohexa-1(6),2-diene-1,2-dicarboxylate:NAD+, EC 1.3.1.64
   NAD + Phthalate-4,5-cis-dihydrodiol -> NADH + H+ + 4,5-Dihydroxyphthalate  (cytosol)

Caprolactam degradation
1. epsilon-Caprolactone lactonohydrolase, EC 3.1.1.17
   H2O + 2-Oxepanone -> H+ + 6-Hydroxyhexanoate  (cytosol)
2. 6-Hydroxyhexanoate:NADP+ oxidoreductase, EC 1.1.1.2
   NADPH + H+ + 6-Oxohexanoate -> NADP + 6-Hydroxyhexanoate  (cytosol)

arachidonate metabolites biosynthesis
1. (5-Glutamyl)-peptide:amino-acid 5-glutamyltransferase, EC 2.3.2.2
   H2O + Leukotriene C4 <-> L-Glutamate + LTD4  (cytosol)

D-Arginine and D-ornithine metabolism
1. D-threo-2,4-diaminopentanoate:NADP+ oxidoreductase(phosphorylating), EC 1.2.1.12, 1.4.1.12
   H2O + NADP + 2,4-Diaminopentanoate <-> NADPH + NH3 + H+ + 2-Amino-4-oxopentanoate  (cytosol)

lactose degradation II
1. 3-Ketolactose galactohydrolase, EC 3.2.1.23
   H2O + 3-Ketolactose -> beta-D-Glucose + 3-Keto-beta-D-galactose  (cytosol)

Phenylpropanoid biosynthesis
1. beta-D-Glucosyl-2-coumarinate glucohydrolase, EC 3.2.1.21
   H2O + beta-D-Glucosyl-2-coumarinate -> D-Glucose + 2-Coumarinate  (cytosol)
2. S-adenosyl-L-methionine:caffeoyl-CoA 3-O-methyltransferase, EC 2.1.1.104
   S-Adenosyl-L-methionine + 5-Hydroxyferuloyl-CoA <-> S-Adenosyl-homocysteine + H+ + Sinapoyl-CoA  (cytosol)

Chlorocyclohexane and chlorobenzene degradation
1. Chloroacetic acid halidohydrolase, EC 3.8.1.2, 3.8.1.3
   H2O + Chloroacetic acid <-> H+ + Cl- + Glycolate  (cytosol)

Styrene degradation
1. rxn03798, EC 2.8.3.1
   Acetate + Lactoyl-CoA <-> Acetyl-CoA + L-Lactate  (cytosol)
2. AMID5, EC 3.5.1.4
   H2O + Acrylamide -> NH3 + Acrylate  (cytosol)

Atrazine degradation
1. 4-(Ethylamino)-2-hydroxy-6-(isopropylamino)-1,3,5-triazine, EC 3.5.99.3
   Ethylamine + N-Isopropylammelide -> H2O + H+ + Hydroxyatrazine  (cytosol)
2. 4-(ethylamino)-2-hydroxy-6-(isopropylamino)-1,3,5-triazine, EC 3.5.99.3
   H2O + 2-Chloro-4-hydroxy-6-amino-1,3,5-triazine <-> H+ + Cl- + Ammelide  (cytosol)

poly(ribitol phosphate) wall teichoic acid biosynthesis I (B. subtilis)
1. UDP-N-acetyl-D-mannosamine:N-acetyl-beta-D-, EC 2.4.1.187
   UDP-N-acetyl-D-mannosamine + Undecaprenyl diphospho N-acetyl-glucosamine <-> UDP + N-Acetyl-beta-D-mannosaminyl-1,4-N-acetyl-D- glucosaminyldiphosphoundecaprenol  (cytosol)

acetyl-CoA fermentation to butanoate II
1. (S)-3-Hydroxybutanoyl-CoA:NADP+ oxidoreductase, EC 1.1.1.157
   NADPH + H+ + Acetoacetyl-CoA -> NADP + 3-Hydroxybutanoyl-CoA  (cytosol)

arsenate detoxification III (mycothiol)
1. mycothiol:NAD+ oxidoreductase, EC 1.8.1.15
   NADH + H+ + Mycothione -> NAD + 2 Mycothiol  (cytosol)
2. mycothiol:NADP+ oxidoreductase, EC 1.8.1.15
   NADP + 2 Mycothiol <-> NADPH + H+ + Mycothione  (cytosol)

Limonene and pinene degradation
1. Aldehyde:NAD+ oxidoreductase, EC 1.2.1.3
   H2O + NAD + Perillaldehyde -> NADH + 2 H+ + Perillic acid  (cytosol)
2. 4-isopropenyl-7-methyloxepan-2-one lactonohydrolase, EC 3.1.1.83
   H2O + (4S,7R)-4-Isopropenyl-7-methyl-2-oxo-oxepanone -> (3S)-6-Hydroxy-3-isopropenyl-heptanoate  (cytosol)

Biosynthesis of ansamycins
1. sedoheptulose-7-phosphate:D-glyceraldehyde-3-phosphate, EC 2.2.1.1
   ribose-5-phosphate + Aminofructose 6-phosphate -> Sedoheptulose7-phosphate + Iminoerythrose 4-phosphate  (cytosol)

Naphthalene degradation
1. alcohol:NAD+ oxidoreductase, EC 1.1.1.1
   NADH + H+ + 1-Naphthaldehyde -> NAD + 1-Naphthalenemethanol  (cytosol)
2. alcohol:NAD+ oxidoreductase, EC 1.1.1.1
   NADH + H+ + 2-Naphthaldehyde -> NAD + (2-Naphthyl)methanol  (cytosol)

Metabolism of xenobiotics by cytochrome P450
1. 1,2-Dihydronaphthalene-1,2-diol dehydrogenase, EC 1.3.1.20
   NADP + 1,2-Dihydronaphthalene-1,2-diol -> NADPH + H+ + 1,2-Naphthalenediol  (cytosol)

adenosylcobalamin biosynthesis II (aerobic)
1. S-adenosyl-L-methionine:precorrin-1 C-methyltransferase, EC 2.1.1.107
   S-Adenosyl-homocysteine + H+ + Precorrin 2 -> S-Adenosyl-L-methionine + Precorrin 1  (cytosol)
2. S-adenosyl-L-methionine:uroporphyrinogen-III C-methyltransferase, EC 2.1.1.107
   S-Adenosyl-homocysteine + H+ + Precorrin 1 -> S-Adenosyl-L-methionine + UroporphyrinogenIII  (cytosol)

glycine betaine biosynthesis IV (from glycine)
1. S-adenosyl-L-methionine:sarcosine N-methyltransferase, EC 2.1.1.156, 2.1.1.157
   S-Adenosyl-L-methionine + Sarcosine -> S-Adenosyl-homocysteine + H+ + Dimethylglycine  (cytosol)

long-chain fatty acid activation
1. fatty-acid--CoA ligase (tetradecanoate), EC 6.2.1.3
   ATP + CoA + H+ + Myristic acid -> PPi + AMP + Myristoyl-CoA  (cytosol)

Fatty acid elongation
1. (3R)-3-Hydroxyacyl-CoA:NADP+ oxidoreductase, EC 1.1.1.36
   NADPH + H+ + 3-Oxoacyl-CoA -> NADP + (R)-3-Hydroxyacyl-CoA  (cytosol)

Ether lipid metabolism
1. rxn06663, EC 1.1.1.101
   NADPH + H+ + O-Alkylglycerone phosphate -> NADP + 1-Alkyl-sn-glycero-3-phosphate  (cytosol)
2. Acetyl-CoA:1-alkyl-sn-glycero-3-phosphate 2-O-acetyltransferase, EC 2.3.1.51
   Acyl-CoA + 1-Alkyl-sn-glycero-3-phosphate -> CoA + 2-Acyl-1-alkyl-sn-glycero-3-phosphate  (cytosol)

Glycosphingolipid biosynthesis - ganglio series
1. N-Acetyl-D-galactosaminyl-(N-acetylneuraminyl)-D-galactosyl-D-, EC 3.2.1.52
   H2O + GM2 -> N-Acetyl-D-chondrosamine + GM3  (cytosol)

UREA CYCLE
1. rxn07456, EC 6.3.5.5
   2 ATP + NH3 + H2CO3 -> 2 ADP + Phosphate + H+ + Carbamoylphosphate  (cytosol)

vancomycin resistance I
1. D-Ala-D-Ala dipeptidase, EC 3.4.13.22, 3.4.17.14
   H2O + Ala-Ala <-> 2 D-Alanine  (cytosol)

Biosynthesis of unsaturated fatty acids
1. rxn07573, EC 1.1.1.-
   NADPH + H+ + 3-Oxostearoyl-CoA -> NADP + 3-Hydroxystearoyl-CoA  (cytosol)

enterobacterial common antigen biosynthesis
1. UDP-N-acetylglucosamine:undecaprenylphosphate N-acetylglucosamine -1-phosphate transferase, EC 2.7.8.33
   UDP-N-acetylglucosamine + Undecaprenylphosphate <-> UMP + Undecaprenyl diphospho N-acetyl-glucosamine  (cytosol)

superpathway of cytosolic glycolysis (plants), pyruvate dehydrogenase and TCA cycle
1. 2-Oxogluterate dehydrogenase, EC 1.2.4.2, 1.8.1.4, 2.3.1.61
   NAD + CoA + 2-Oxoglutarate -> NADH + CO2 + Succinyl-CoA  (cytosol)

superpathway of fatty acid biosynthesis II (plant)
1. enoyl-[acyl-carrier-protein] reductase (NADH) (n-C16:0), EC 1.3.1.9
   NADH + H+ + (2E)-Hexadecenoyl-[acp] -> NAD + Palmitoyl-ACP  (cytosol)

palmitate biosynthesis I (animals and fungi)
1. enoyl-[acyl-carrier-protein] reductase (NADPH) (n-C16:0), EC 1.3.1.10
   NADPH + H+ + (2E)-Hexadecenoyl-[acp] -> NADP + Palmitoyl-ACP  (cytosol)

spermine and spermidine degradation I
1. Spermidine acetyltransferase, EC 2.3.1.57
   Acetyl-CoA + Spermidine -> CoA + H+ + N1-Acetylspermidine  (cytosol)

Xylene degradation
1. methylmalonate-semialdehyde dehydrogenase (propanol), EC 1.2.1.27
   NAD + CoA + Propanal -> NADH + H+ + Propionyl-CoA  (cytosol)

superpathway of phospholipid biosynthesis I (bacteria)
1. stearoyl-glycerol-3-phosphate O-acyltransferase, EC 2.3.1.15
   Glycerol-3-phosphate + strcoa -> CoA + 1-octadecanoyl-sn-glycerol 3-phosphate  (cytosol)

Flavone and flavonol biosynthesis
1. beta-D-glucuronoside glucuronosohydrolase, EC 3.2.1.31
   H2O + Luteolin 7-O-[beta-D-glucuronosyl-(1->2)-beta-D-glucuronide]-4'-O-beta-D- glucuronide -> Glucuronate + Luteolin 7-O-beta-D-diglucuronide  (cytosol)

Arachidonic acid metabolism
1. (5-Glutamyl)-peptide:amino-acid 5-glutamyltransferase, EC 2.3.2.2
   Leukotriene C4 + Amino acid <-> LTD4 + 5-L-Glutamyl amino acid  (cytosol)

1,5-anhydrofructose degradation
1. 1,5-anhydro-D-mannitol:NADP+ oxidoreductase, EC 1.1.1.292
   NADPH + H+ + 1,5-Anhydro-D-fructose -> NADP + 1,5-Anhydro-D-mannitol  (cytosol)

Retinol metabolism
1. retinol: NADP+ oxidoreductase, EC 1.1.1.-, 1.1.1.300
   NADPH + H+ + Retinal -> NADP + Retinol  (cytosol)

Phosphonate and phosphinate metabolism
1. acetyl-CoA:demethylphosphinothricin N-acetyltransferase, EC 2.3.1.-, 2.3.1.183
   Acetyl-CoA + Demethylphosphinothricin <-> CoA + N-Adpt  (cytosol)

sulfide oxidation III (persulfide dioxygenase)
1. S-sulfanylglutathione:oxygen oxidoreductase, EC 1.13.11.18
   H2O + O2 + S-Sulfanylglutathione -> GSH + Sulfite  (cytosol)

ketogluconate metabolism
1. 2-dehydro-L-idonate:NADP+ 5-oxidoreductase, EC 1.1.1.274
   NADP + L-Sorbosonate <-> NADPH + H+ + 2,5-diketo-D-gluconate  (cytosol)

Polyketide sugar unit biosynthesis
1. dTDP-4-oxo-2,6-dideoxy-D-glucose:NADP+ 3-oxidoreductase, EC 1.1.1.-
   NADPH + H+ + dTDP-3,4-dioxo-2,6-dideoxy-D-glucose <-> NADP + dTDP-4-oxo-2,6-dideoxy-D-glucose  (cytosol)

ATP biosynthesis
1. ATP synthase (four protons for one ATP) (periplasm), EC 3.6.3.14, 7.1.2.2
   ADP [cytosol] + Phosphate [cytosol] + 4 H+ [extracellularC] -> H2O [cytosol] + ATP [cytosol] + 3 H+ [cytosol]

L-leucine degradation I
1. 4-Methyl-2-oxopentanoate:NAD+ oxidoreductase, EC 1.2.1.25
   ADP + Phosphate + Isovaleryl-CoA -> ATP + CoA + Isovaleric acid  (cytosol)